A KEGG organism pathway
Organism: Streptomyces sp. CdTB01 (Prokaryotes > Bacteria > Actinomycetota > Streptomyces)
The steps and any description are KEGG's general ones. This genome's genes are matched to them by orthology.

Genes
- AS200_15770: glucosylceramidase [K01201; EC 3.2.1.45]
- AS200_19085: histidine ammonia-lyase [K01745; EC 4.3.1.3]
- AS200_27025: histidine ammonia-lyase [K01745; EC 4.3.1.3]

The pathway described above: Cornified envelope formation - Streptomyces sp. CdTB01
KEGG pathway scx04382
Class: Organismal Systems > Development and regeneration
